Lactobacillus casei strain LC5 (Tjmoutinho/Lactobacillus): Drug metabolism - cytochrome P450
Organism: Lacticaseibacillus casei
3 reactions and 2 genes.
The model file names no subsystems; reactions are grouped by the subsystem or pathway that their identifiers have in BiGG, VMH, KEGG or MetaCyc, so a group may be only a fragment of its pathway.

- NAD + 4-Hydroxy-5-phenyltetrahydro-1,3-oxazin-2-one ⇌ NADH + H+ + 5-Phenyl-1,3-oxazinane-2,4-dione in the cytosol. 4-hydroxy-5-phenyltetrahydro-1,3-oxazin-2-one:NAD+ oxidoreductase (EC 1.1.1.1), encoded by 1582__SBML_DOTcSBML_DOT__peg_._2748 or 1582__SBML_DOTcSBML_DOT__peg_._714.
- NADH + H+ + Aldophosphamide ⇌ NAD + Alcophosphamide in the cytosol. alcophosphamide:NAD+ oxidoreductase (EC 1.1.1.1), encoded by 1582__SBML_DOTcSBML_DOT__peg_._2748 or 1582__SBML_DOTcSBML_DOT__peg_._714.
- NAD + 2-Phenyl-1,3-propanediol monocarbamate ⇌ NADH + H+ + 3-Carbamoyl-2-phenylpropionaldehyde in the cytosol. 2-phenyl-1,3-propanediol monocarbamate:NAD+ oxidoreductase (EC 1.1.1.1), encoded by 1582__SBML_DOTcSBML_DOT__peg_._2748 or 1582__SBML_DOTcSBML_DOT__peg_._714.